AGORA2 Bacillus cereus BAG6O 2: O-glycan degradation
Organism: Bacillus cereus BAG6O 2
5 reactions and 3 genes.

reaction | equation | compartment | EC | gene rule | PMID
GD1b synthase | CMP-N-acetyl-beta-neuraminate(2-) + ganglioside GM1 <=> CMP + GD1b + H+ | cytosol | - | IEM_RS08385 | -
GD2 synthase | N-Acetyl-D-galactosaminyl-1,4-beta-N-acetylneuraminyl-2,3-alpha-D- galactosyl-1,4-beta-D-glucosylceramide + CMP-N-acetyl-beta-neuraminate(2-) <=> CMP + GD2 + H+ | cytosol | - | IEM_RS08385 | -
GQ1 synthase | CMP-N-acetyl-beta-neuraminate(2-) + GT1a <=> CMP + GQ1 + H+ | cytosol | - | IEM_RS08385 | -
GT1b synthase | CMP-N-acetyl-beta-neuraminate(2-) + N-acetylneuraminosyl-D-galactosyl-N-acetyl-D-galactosaminyl-(N-acetylneuraminosyl)-D-galactosyl-D-glucosylceramide dianion <=> CMP + GT1b + H+ | cytosol | - | IEM_RS08385 | -
Sialidase, Cytosol (Neu2) | GT1b + H2O => N-acetylneuraminate + GD1b | cytosol | - | IEM_RS06305 or IEM_RS28715 | -

Genes: IEM_RS08385, IEM_RS06305, IEM_RS28715